Biosynthesis of cofactors - Serratia ureilytica (part 1 of 2)
KEGG pathway suri01240
Organism: Serratia ureilytica (Prokaryotes > Bacteria > Enterobacteria > Serratia)
Genes are placed on KEGG's reference pathway by orthology. The organism may not use every step.
Class: Pathway map

## Heme biosynthesis, plants and bacteria, glutamate => heme (module M00121, complete in this genome)
1. L-Glutamate => L-Glutamyl-tRNA(Glu). tRNA(Glu) + L-Glutamate + ATP <=> L-Glutamyl-tRNA(Glu) + Diphosphate + AMP (R05578, EC 6.1.1.17). Catalysed by glutamyl-tRNA synthetase: gltX (J0X03_06325).
2. L-Glutamyl-tRNA(Glu) => (S)-4-Amino-5-oxopentanoate. L-Glutamyl-tRNA(Glu) + NADPH + H+ <=> (S)-4-Amino-5-oxopentanoate + tRNA(Glu) + NADP+ (R04109, EC 1.2.1.70). Catalysed by glutamyl-tRNA reductase: hemA (J0X03_13915).
3. (S)-4-Amino-5-oxopentanoate => 5-Aminolevulinate. 5-Aminolevulinate <=> (S)-4-Amino-5-oxopentanoate (R02272, EC 5.4.3.8). Catalysed by glutamate-1-semialdehyde 2,1-aminomutase: hemL (J0X03_20275).
4. 5-Aminolevulinate => Porphobilinogen. 2 5-Aminolevulinate <=> Porphobilinogen + 2 H2O (R00036, EC 4.2.1.24). Catalysed by porphobilinogen synthase: hemB (J0X03_22775).
5. Porphobilinogen => Hydroxymethylbilane. 4 Porphobilinogen + H2O <=> Hydroxymethylbilane + 4 Ammonia (R00084, EC 2.5.1.61). Catalysed by hydroxymethylbilane synthase: hemC (J0X03_23130).
6. Hydroxymethylbilane => Uroporphyrinogen III. Hydroxymethylbilane <=> Uroporphyrinogen III + H2O (R03165, EC 4.2.1.75). Catalysed by uroporphyrinogen-III synthase: hemD (J0X03_23135).
7. Uroporphyrinogen III => Coproporphyrinogen III. Uroporphyrinogen III <=> Coproporphyrinogen III + 4 CO2 (R03197, EC 4.1.1.37). Catalysed by uroporphyrinogen decarboxylase: hemE (J0X03_22545).
8. Coproporphyrinogen III => Protoporphyrinogen IX. Coproporphyrinogen III + Oxygen <=> Protoporphyrinogen IX + 2 CO2 + 2 H2O (R03220, EC 1.3.3.3). Catalysed by coproporphyrinogen III oxidase: hemF (J0X03_06130). Alternatively: Coproporphyrinogen III + 2 S-Adenosyl-L-methionine <=> Protoporphyrinogen IX + 2 CO2 + 2 L-Methionine + 2 5'-Deoxyadenosine (R06895, EC 1.3.98.3). Catalysed by oxygen-independent coproporphyrinogen III oxidase: hemN (J0X03_00010), J0X03_12000.
9. Protoporphyrinogen IX => Protoporphyrin. Protoporphyrinogen IX + 3 Quinone <=> Protoporphyrin + 3 Hydroquinone (R09489, EC 1.3.5.3). Catalysed by menaquinone-dependent protoporphyrinogen oxidase: hemG (J0X03_22720).
10. Protoporphyrin => Heme. Protoporphyrin + Fe2+ <=> Heme + 2 H+ (R00310, EC 4.98.1.1). Catalysed by protoporphyrin/coproporphyrin ferrochelatase: hemH (J0X03_18420).

## Riboflavin biosynthesis, plants and bacteria, GTP => riboflavin/FMN/FAD (module M00125, complete in this genome)
1. GTP => 2,5-Diamino-6-(5-phospho-D-ribosylamino)pyrimidin-4(3H)-one. GTP + 4 H2O <=> Formate + 2,5-Diamino-6-(5-phospho-D-ribosylamino)pyrimidin-4(3H)-one + 2 Orthophosphate (R00425, EC 3.5.4.25). Catalysed by GTP cyclohydrolase II: ribA (J0X03_10640).
2. 2,5-Diamino-6-(5-phospho-D-ribosylamino)pyrimidin-4(3H)-one => 5-Amino-6-(5'-phosphoribosylamino)uracil. 2,5-Diamino-6-(5-phospho-D-ribosylamino)pyrimidin-4(3H)-one + H2O <=> 5-Amino-6-(5'-phosphoribosylamino)uracil + Ammonia (R03459, EC 3.5.4.26). Catalysed by diaminohydroxyphosphoribosylaminopyrimidine deaminase / 5-amino-6-(5-phosphoribosylamino)uracil reductase: ribD (J0X03_18850).
3. 5-Amino-6-(5'-phosphoribosylamino)uracil => 5-Amino-6-(5'-phospho-D-ribitylamino)uracil. 5-Amino-6-(5'-phospho-D-ribitylamino)uracil + NADP+ <=> 5-Amino-6-(5'-phosphoribosylamino)uracil + NADPH + H+ (R03458, EC 1.1.1.193). Catalysed by diaminohydroxyphosphoribosylaminopyrimidine deaminase / 5-amino-6-(5-phosphoribosylamino)uracil reductase: ribD.
4. 5-Amino-6-(5'-phospho-D-ribitylamino)uracil => 5-Amino-6-(1-D-ribitylamino)uracil. 5-Amino-6-(5'-phospho-D-ribitylamino)uracil + H2O <=> 5-Amino-6-(1-D-ribitylamino)uracil + Orthophosphate (R07280, EC 3.1.3.104). Catalysed by FMN hydrolase / 5-amino-6-(5-phospho-D-ribitylamino)uracil phosphatase: yigB (J0X03_23095).
5. New starting compound: D-Ribulose 5-phosphate => L-3,4-Dihydroxybutan-2-one 4-phosphate. D-Ribulose 5-phosphate <=> L-3,4-Dihydroxybutan-2-one 4-phosphate + Formate (R07281, EC 4.1.99.12). Catalysed by 3,4-dihydroxy 2-butanone 4-phosphate synthase: ribB (J0X03_02865).
6. 5-Amino-6-(1-D-ribitylamino)uracil + L-3,4-Dihydroxybutan-2-one 4-phosphate => 6,7-Dimethyl-8-(D-ribityl)lumazine. 5-Amino-6-(1-D-ribitylamino)uracil + L-3,4-Dihydroxybutan-2-one 4-phosphate <=> 6,7-Dimethyl-8-(D-ribityl)lumazine + 2 H2O + Orthophosphate (R04457, EC 2.5.1.78). Catalysed by 6,7-dimethyl-8-ribityllumazine synthase: ribE (J0X03_18845).
7. 6,7-Dimethyl-8-(D-ribityl)lumazine => Riboflavin. 2 6,7-Dimethyl-8-(D-ribityl)lumazine <=> Riboflavin + 5-Amino-6-(1-D-ribitylamino)uracil (R00066, EC 2.5.1.9). Catalysed by riboflavin synthase: J0X03_12905.
8. Riboflavin => FMN. ATP + Riboflavin <=> ADP + FMN (R00549, EC 2.7.1.26). Catalysed by riboflavin kinase / FMN adenylyltransferase: ribF (J0X03_20680).
9. FMN => FAD. ATP + FMN <=> Diphosphate + FAD (R00161, EC 2.7.7.2). Catalysed by riboflavin kinase / FMN adenylyltransferase: ribF.

## Ubiquinone biosynthesis, prokaryotes, chorismate (+ polyprenyl-PP) => ubiquinol (module M00117, complete in this genome)
1. Chorismate <=> 4-Hydroxybenzoate. 4-Hydroxybenzoate + Pyruvate <=> Chorismate (R01302, EC 4.1.3.40). Catalysed by chorismate lyase: ubiC (J0X03_01960).
2. 4-Hydroxybenzoate + all-trans-Polyprenyl diphosphate => 4-Hydroxy-3-polyprenylbenzoate. all-trans-Polyprenyl diphosphate + 4-Hydroxybenzoate <=> 4-Hydroxy-3-polyprenylbenzoate + Diphosphate (R05000, EC 2.5.1.39). Catalysed by 4-hydroxybenzoate polyprenyltransferase: ubiA (J0X03_01965).
3. 4-Hydroxy-3-polyprenylbenzoate => 2-Polyprenylphenol. 2-Polyprenylphenol + CO2 <=> 4-Hydroxy-3-polyprenylbenzoate (R04985, EC 4.1.1.98). Catalysed by 4-hydroxy-3-polyprenylbenzoate decarboxylase: ubiD (J0X03_22760); flavin prenyltransferase: J0X03_06830.
4. 2-Polyprenylphenol => 2-Polyprenyl-6-hydroxyphenol. 2-Polyprenylphenol + NADPH + H+ + Oxygen <=> 2-Polyprenyl-6-hydroxyphenol + NADP+ + H2O (R08768, EC 1.14.13.240). Catalysed by 2-polyprenylphenol 6-hydroxylase: ubiI (J0X03_03760).
5. 2-Polyprenyl-6-hydroxyphenol => 2-Polyprenyl-6-methoxyphenol. 2-Polyprenyl-6-hydroxyphenol + S-Adenosyl-L-methionine <=> 2-Polyprenyl-6-methoxyphenol + S-Adenosyl-L-homocysteine (R08769, EC 2.1.1.222). Catalysed by 2-polyprenyl-6-hydroxyphenyl methylase / 3-demethylubiquinone-9 3-methyltransferase: ubiG (J0X03_07140).
6. 2-Polyprenyl-6-methoxyphenol => 2-Methoxy-6-all-trans-polyprenyl-1,4-benzoquinol. 2-Polyprenyl-6-methoxyphenol + Oxygen <=> 2-Methoxy-6-all-trans-polyprenyl-1,4-benzoquinol + H2O (R12658, EC 1.14.13.-). Catalysed by 2-octaprenyl-6-methoxyphenol hydroxylase: ubiH (J0X03_03755).
7. 2-Methoxy-6-all-trans-polyprenyl-1,4-benzoquinol => 5-Methoxy-2-methyl-3-(all-trans-polyprenyl)benzene-1,4-diol. S-Adenosyl-L-methionine + 2-Methoxy-6-all-trans-polyprenyl-1,4-benzoquinol <=> S-Adenosyl-L-homocysteine + 5-Methoxy-2-methyl-3-(all-trans-polyprenyl)benzene-1,4-diol (R09737, EC 2.1.1.201). Catalysed by demethylmenaquinone methyltransferase / 2-methoxy-6-polyprenyl-1,4-benzoquinol methylase: ubiE (J0X03_22810).
8. 5-Methoxy-2-methyl-3-(all-trans-polyprenyl)benzene-1,4-diol => 3-Demethylubiquinol. 5-Methoxy-2-methyl-3-(all-trans-polyprenyl)benzene-1,4-diol + Reduced acceptor + Oxygen <=> 3-Demethylubiquinol + Acceptor + H2O (R12067, EC 1.14.99.60). Catalysed by 3-demethoxyubiquinol 3-hydroxylase: ubiF (J0X03_17925).
9. 3-Demethylubiquinol => Ubiquinol. S-Adenosyl-L-methionine + 3-Demethylubiquinol <=> S-Adenosyl-L-homocysteine + Ubiquinol (R12657, EC 2.1.1.64). Catalysed by 2-polyprenyl-6-hydroxyphenyl methylase / 3-demethylubiquinone-9 3-methyltransferase: ubiG.

## Tetrahydrofolate biosynthesis, GTP => THF (module M00126, complete in this genome)
1. GTP => Formamidopyrimidine nucleoside triphosphate. GTP + H2O <=> Formamidopyrimidine nucleoside triphosphate (R00428, EC 3.5.4.16). Catalysed by GTP cyclohydrolase IA: folE (J0X03_16050); GTP cyclohydrolase IB: J0X03_10840.
2. Formamidopyrimidine nucleoside triphosphate => 2,5-Diaminopyrimidine nucleoside triphosphate. Formamidopyrimidine nucleoside triphosphate + H2O <=> 2,5-Diaminopyrimidine nucleoside triphosphate + Formate (R05046, EC 3.5.4.16). Catalysed by GTP cyclohydrolase IA: folE; GTP cyclohydrolase IB: J0X03_10840.
3. 2,5-Diaminopyrimidine nucleoside triphosphate <=> 2,5-Diamino-6-(5'-triphosphoryl-3',4'-trihydroxy-2'-oxopentyl)-amino-4-oxopyrimidine (R05048, EC 3.5.4.16). Catalysed by GTP cyclohydrolase IA: folE; GTP cyclohydrolase IB: J0X03_10840.
4. 2,5-Diamino-6-(5'-triphosphoryl-3',4'-trihydroxy-2'-oxopentyl)-amino-4-oxopyrimidine => 7,8-Dihydroneopterin 3'-triphosphate. 7,8-Dihydroneopterin 3'-triphosphate + H2O <=> 2,5-Diamino-6-(5'-triphosphoryl-3',4'-trihydroxy-2'-oxopentyl)-amino-4-oxopyrimidine (R04639, EC 3.5.4.16). Catalysed by GTP cyclohydrolase IA: folE; GTP cyclohydrolase IB: J0X03_10840.
5. 7,8-Dihydroneopterin 3'-triphosphate => Dihydroneopterin phosphate. 7,8-Dihydroneopterin 3'-triphosphate + H2O <=> Dihydroneopterin phosphate + Diphosphate (R04638, EC 3.6.1.67). Catalysed by dihydroneopterin triphosphate diphosphatase: nudB (J0X03_09995).
6. Dihydroneopterin phosphate => 7,8-Dihydroneopterin. Reaction R04621. No gene is listed for this step.
- Alternative to steps 5-6: 7,8-Dihydroneopterin 3'-triphosphate => 7,8-Dihydroneopterin. 7,8-Dihydroneopterin 3'-triphosphate + 3 H2O <=> 7,8-Dihydroneopterin + 3 Orthophosphate (R04620, EC 3.1.3.1). Catalysed by alkaline phosphatase: J0X03_02870, phoA (J0X03_16190).
7. 7,8-Dihydroneopterin => 6-(Hydroxymethyl)-7,8-dihydropterin. 7,8-Dihydroneopterin <=> Glycolaldehyde + 6-(Hydroxymethyl)-7,8-dihydropterin (R03504, EC 4.1.2.25). Catalysed by 7,8-dihydroneopterin aldolase/epimerase/oxygenase: folB (J0X03_02825).
8. 6-(Hydroxymethyl)-7,8-dihydropterin => 6-Hydroxymethyl-7,8-dihydropterin diphosphate. ATP + 6-(Hydroxymethyl)-7,8-dihydropterin <=> AMP + 6-Hydroxymethyl-7,8-dihydropterin diphosphate (R03503, EC 2.7.6.3). Catalysed by 2-amino-4-hydroxy-6-hydroxymethyldihydropteridine diphosphokinase: folK (J0X03_03420).
9. From the product of step 7: 6-(Hydroxymethyl)-7,8-dihydropterin => Dihydropteroate. 6-(Hydroxymethyl)-7,8-dihydropterin + 4-Aminobenzoate <=> Dihydropteroate + H2O (R03066, EC 2.5.1.15). Catalysed by dihydropteroate synthase: folP (J0X03_21850).
10. From the product of step 8: 6-Hydroxymethyl-7,8-dihydropterin diphosphate => Dihydropteroate. 6-Hydroxymethyl-7,8-dihydropterin diphosphate + 4-Aminobenzoate <=> Diphosphate + Dihydropteroate (R03067, EC 2.5.1.15). Catalysed by dihydropteroate synthase: folP.
11. Dihydropteroate => Dihydrofolate. ATP + Dihydropteroate + L-Glutamate <=> ADP + Orthophosphate + Dihydrofolate (R02237, EC 6.3.2.12, 6.3.2.17). Catalysed by dihydrofolate synthase / folylpolyglutamate synthase: folC (J0X03_06810).
12. Dihydrofolate <=> Tetrahydrofolate. Tetrahydrofolate + NAD+ <=> Dihydrofolate + NADH + H+ (R00936, EC 1.5.1.3). Catalysed by dihydrofolate reductase: folA (J0X03_20595). Alternatively: Tetrahydrofolate + NADP+ <=> Dihydrofolate + NADPH + H+ (R00939, EC 1.5.1.3). Catalysed by dihydrofolate reductase: folA.

## Thiamine biosynthesis, prokaryotes, AIR (+ DXP/tyrosine) => TMP/TPP (module M00127, complete in this genome)
1. Sulfur-carrier protein => Adenylyl-[sulfur-carrier protein]. Sulfur-carrier protein + ATP <=> Adenylyl-[sulfur-carrier protein] + Diphosphate (R07459, EC 2.7.7.73). Catalysed by sulfur carrier protein ThiS adenylyltransferase: J0X03_22570.
2. Adenylyl-[sulfur-carrier protein] => Thiocarboxy-[sulfur-carrier protein]. [Enzyme]-S-sulfanylcysteine + Adenylyl-[sulfur-carrier protein] + Reduced acceptor <=> AMP + Thiocarboxy-[sulfur-carrier protein] + [Enzyme]-cysteine + Acceptor (R07461, EC 2.8.1.4). Catalysed by tRNA uracil 4-sulfurtransferase: thiI (J0X03_18805).
3. New starting compound: L-Tyrosine => Iminoglycine. L-Tyrosine + S-Adenosyl-L-methionine + Reduced acceptor <=> Iminoglycine + 4-Cresol + 5'-Deoxyadenosine + L-Methionine + Acceptor (R10246, EC 4.1.99.19). Catalysed by 2-iminoacetate synthase: thiH (J0X03_22585).
4. 1-Deoxy-D-xylulose 5-phosphate + Iminoglycine + Thiocarboxy-[sulfur-carrier protein] => 2-[(2R,5Z)-2-Carboxy-4-methylthiazol-5(2H)-ylidene]ethyl phosphate. 1-Deoxy-D-xylulose 5-phosphate + Iminoglycine + Thiocarboxy-[sulfur-carrier protein] <=> 2-[(2R,5Z)-2-Carboxy-4-methylthiazol-5(2H)-ylidene]ethyl phosphate + Sulfur-carrier protein + 2 H2O (R10247, EC 2.8.1.10). Catalysed by thiazole synthase: J0X03_22580.
5. 2-[(2R,5Z)-2-Carboxy-4-methylthiazol-5(2H)-ylidene]ethyl phosphate => 2-(2-Carboxy-4-methylthiazol-5-yl)ethyl phosphate. Reaction R09977. No gene is listed for this step.
6. New starting compound: Aminoimidazole ribotide => 4-Amino-2-methyl-5-(phosphooxymethyl)pyrimidine. Aminoimidazole ribotide + S-Adenosyl-L-methionine <=> 4-Amino-2-methyl-5-(phosphooxymethyl)pyrimidine + 5'-Deoxyadenosine + L-Methionine + Formate + CO (R03472, EC 4.1.99.17). Catalysed by phosphomethylpyrimidine synthase: thiC (J0X03_22560).
7. 4-Amino-2-methyl-5-(phosphooxymethyl)pyrimidine => 4-Amino-5-hydroxymethyl-2-methylpyrimidine diphosphate. ATP + 4-Amino-2-methyl-5-(phosphooxymethyl)pyrimidine <=> ADP + 4-Amino-5-hydroxymethyl-2-methylpyrimidine diphosphate (R04509, EC 2.7.4.7). Catalysed by hydroxymethylpyrimidine/phosphomethylpyrimidine kinase: thiD (J0X03_05480).
8. 4-Amino-5-hydroxymethyl-2-methylpyrimidine diphosphate + 2-(2-Carboxy-4-methylthiazol-5-yl)ethyl phosphate => Thiamin monophosphate. 4-Amino-5-hydroxymethyl-2-methylpyrimidine diphosphate + 2-(2-Carboxy-4-methylthiazol-5-yl)ethyl phosphate <=> Thiamin monophosphate + Diphosphate + CO2 (R10712, EC 2.5.1.3). Catalysed by thiamine-phosphate pyrophosphorylase: thiE (J0X03_22565).
9. Thiamin monophosphate => Thiamin diphosphate. ATP + Thiamin monophosphate <=> ADP + Thiamin diphosphate (R00617, EC 2.7.4.16). Catalysed by thiamine-monophosphate kinase: thiL (J0X03_18835).

## Siroheme biosynthesis, glutamyl-tRNA => siroheme (module M00846, complete in this genome)
1. L-Glutamyl-tRNA(Glu) => (S)-4-Amino-5-oxopentanoate. Reaction R04109 (hemA), as in step 2 of module M00121.
2. (S)-4-Amino-5-oxopentanoate => 5-Aminolevulinate. Reaction R02272 (hemL), as in step 3 of module M00121.
3. 5-Aminolevulinate => Porphobilinogen. Reaction R00036 (hemB), as in step 4 of module M00121.
4. Porphobilinogen => Hydroxymethylbilane. Reaction R00084 (hemC), as in step 5 of module M00121.
5. Hydroxymethylbilane => Uroporphyrinogen III. Reaction R03165 (hemD), as in step 6 of module M00121.
6. Uroporphyrinogen III => Precorrin 2. 2 S-Adenosyl-L-methionine + Uroporphyrinogen III <=> 2 S-Adenosyl-L-homocysteine + Precorrin 2 (R03194, EC 2.1.1.107). Catalysed by uroporphyrin-III C-methyltransferase / precorrin-2 dehydrogenase / sirohydrochlorin ferrochelatase: cobA (J0X03_01315), cobA (J0X03_20130); uroporphyrin-III C-methyltransferase: hemX (J0X03_23140).
7. Precorrin 2 => Sirohydrochlorin. Precorrin 2 + NAD+ <=> Sirohydrochlorin + NADH + H+ (R03947, EC 1.3.1.76). Catalysed by uroporphyrin-III C-methyltransferase / precorrin-2 dehydrogenase / sirohydrochlorin ferrochelatase: cobA.
8. Sirohydrochlorin => Siroheme. Siroheme + 2 H+ <=> Fe2+ + Sirohydrochlorin (R02864, EC 4.99.1.4). Catalysed by uroporphyrin-III C-methyltransferase / precorrin-2 dehydrogenase / sirohydrochlorin ferrochelatase: cobA.

## Ubiquinone biosynthesis, O2-independent, prokaryotes, chorismate (+ polyprenyl-PP) => ubiquinol (module M00989, complete in this genome)
1. Chorismate <=> 4-Hydroxybenzoate. Reaction R01302 (ubiC), as in step 1 of module M00117.
2. 4-Hydroxybenzoate + all-trans-Polyprenyl diphosphate => 4-Hydroxy-3-polyprenylbenzoate. Reaction R05000 (ubiA), as in step 2 of module M00117.
3. 4-Hydroxy-3-polyprenylbenzoate => 2-Polyprenylphenol. Reaction R04985 (ubiD, J0X03_06830), as in step 3 of module M00117.
4. 2-Polyprenylphenol => 2-Polyprenyl-6-hydroxyphenol. 2-Polyprenylphenol + Prephenate + Acceptor <=> 2-Polyprenyl-6-hydroxyphenol + Phenylpyruvate + CO2 + Reduced acceptor (R13439, EC 1.97.1.15). Catalysed by 2-(all-trans-polyprenyl)phenol 6-hydroxylase (prephenate) UbiU: J0X03_21730; 2-(all-trans-polyprenyl)phenol 6-hydroxylase (prephenate) UbiV: J0X03_21735.
5. 2-Polyprenyl-6-hydroxyphenol => 2-Polyprenyl-6-methoxyphenol. Reaction R08769 (ubiG), as in step 5 of module M00117.
6. 2-Polyprenyl-6-methoxyphenol => 2-Methoxy-6-all-trans-polyprenyl-1,4-benzoquinol. 2-Polyprenyl-6-methoxyphenol + Prephenate + Acceptor <=> 2-Methoxy-6-all-trans-polyprenyl-1,4-benzoquinol + Phenylpyruvate + CO2 + Reduced acceptor (R13440, EC 1.97.1.15). Catalysed by 2-(all-trans-polyprenyl)phenol 6-hydroxylase (prephenate) UbiU: J0X03_21730; 2-(all-trans-polyprenyl)phenol 6-hydroxylase (prephenate) UbiV: J0X03_21735.
7. 2-Methoxy-6-all-trans-polyprenyl-1,4-benzoquinol => 5-Methoxy-2-methyl-3-(all-trans-polyprenyl)benzene-1,4-diol. Reaction R09737 (ubiE), as in step 7 of module M00117.
8. 5-Methoxy-2-methyl-3-(all-trans-polyprenyl)benzene-1,4-diol => 3-Demethylubiquinol. 5-Methoxy-2-methyl-3-(all-trans-polyprenyl)benzene-1,4-diol + Prephenate + Acceptor <=> 3-Demethylubiquinol + Phenylpyruvate + CO2 + Reduced acceptor (R13441, EC 1.97.1.15). Catalysed by 2-(all-trans-polyprenyl)phenol 6-hydroxylase (prephenate) UbiU: J0X03_21730; 2-(all-trans-polyprenyl)phenol 6-hydroxylase (prephenate) UbiV: J0X03_21735.
9. 3-Demethylubiquinol => Ubiquinol. Reaction R12657 (ubiG), as in step 9 of module M00117.

## NAD biosynthesis, aspartate => quinolinate => NAD (module M00115, complete in this genome)
1. L-Aspartate => Iminoaspartate. L-Aspartate + Oxygen <=> Iminoaspartate + Hydrogen peroxide (R00481, EC 1.4.3.16). Catalysed by L-aspartate oxidase: nadB (J0X03_05020). Alternatively: L-Aspartate + NAD+ <=> Iminoaspartate + NADH + H+ (R07410, EC 1.4.1.21). Catalysed by aspartate dehydrogenase: J0X03_03570. Alternatively: L-Aspartate + NADP+ <=> Iminoaspartate + NADPH + H+ (R07407, EC 1.4.1.21). Catalysed by aspartate dehydrogenase: J0X03_03570.
2. Iminoaspartate => Quinolinate. Quinolinate + 2 H2O + Orthophosphate <=> Iminoaspartate + Glycerone phosphate (R04292, EC 2.5.1.72). Catalysed by quinolinate synthase: nadA (J0X03_17555).
3. Quinolinate => Nicotinate D-ribonucleotide. Nicotinate D-ribonucleotide + Diphosphate + CO2 <=> Quinolinate + 5-Phospho-alpha-D-ribose 1-diphosphate (R03348, EC 2.4.2.19). Catalysed by nicotinate-nucleotide pyrophosphorylase (carboxylating): nadC (J0X03_20290).
4. Nicotinate D-ribonucleotide => Deamino-NAD+. ATP + Nicotinate D-ribonucleotide <=> Diphosphate + Deamino-NAD+ (R03005, EC 2.7.7.18). Catalysed by nicotinate-nucleotide adenylyltransferase: nadD (J0X03_18010).
5. Deamino-NAD+ => NAD+. ATP + Deamino-NAD+ + L-Glutamine + H2O <=> AMP + Diphosphate + NAD+ + L-Glutamate (R00257, EC 6.3.5.1). Catalysed by NAD+ synthase (glutamine-hydrolysing): J0X03_05145.

## Pyridoxal phosphate biosynthesis, erythrose-4P => pyridoxal-P (module M00124, complete in this genome)
1. D-Erythrose 4-phosphate <=> 4-Phospho-D-erythronate. D-Erythrose 4-phosphate + NAD+ + H2O <=> 4-Phospho-D-erythronate + NADH + H+ (R01825, EC 1.2.1.72). Catalysed by D-erythrose 4-phosphate dehydrogenase: epd (J0X03_03650).
2. 4-Phospho-D-erythronate <=> 2-Oxo-3-hydroxy-4-phosphobutanoate. 4-Phospho-D-erythronate + NAD+ <=> 2-Oxo-3-hydroxy-4-phosphobutanoate + NADH + H+ (R04210, EC 1.1.1.290). Catalysed by erythronate-4-phosphate dehydrogenase: pdxB (J0X03_06785).
3. 2-Oxo-3-hydroxy-4-phosphobutanoate <=> O-Phospho-4-hydroxy-L-threonine. O-Phospho-4-hydroxy-L-threonine + 2-Oxoglutarate <=> 2-Oxo-3-hydroxy-4-phosphobutanoate + L-Glutamate (R05085, EC 2.6.1.52). Catalysed by phosphoserine aminotransferase: serC (J0X03_15255).
4. O-Phospho-4-hydroxy-L-threonine => 2-Amino-3-oxo-4-phosphonooxybutyrate. O-Phospho-4-hydroxy-L-threonine + NAD+ <=> 2-Amino-3-oxo-4-phosphonooxybutyrate + NADH + H+ (R05681, EC 1.1.1.262). Catalysed by 4-hydroxythreonine-4-phosphate dehydrogenase: pdxA (J0X03_20570).
5. 2-Amino-3-oxo-4-phosphonooxybutyrate => 3-Amino-2-oxopropyl phosphate. 2-Amino-3-oxo-4-phosphonooxybutyrate <=> 3-Amino-2-oxopropyl phosphate + CO2 (R07406, EC 1.1.1.262). Catalysed by 4-hydroxythreonine-4-phosphate dehydrogenase: pdxA.
6. 3-Amino-2-oxopropyl phosphate => Pyridoxine phosphate. 3-Amino-2-oxopropyl phosphate + 1-Deoxy-D-xylulose 5-phosphate <=> Pyridoxine phosphate + Orthophosphate + 2 H2O (R05838, EC 2.6.99.2). Catalysed by pyridoxine 5-phosphate synthase: pdxJ (J0X03_05075).
7. Pyridoxine phosphate => Pyridoxal phosphate. Pyridoxine phosphate + Oxygen <=> Hydrogen peroxide + Pyridoxal phosphate (R00278, EC 1.4.3.5). Catalysed by pyridoxamine 5'-phosphate oxidase: pdxH (J0X03_12765).

## De novo pyrimidine biosynthesis, glutamine (+ PRPP) => UMP (module M00051, complete in this genome)
1. L-Glutamine => Carbamoyl phosphate. 2 ATP + L-Glutamine + HCO3- + H2O <=> 2 ADP + Orthophosphate + L-Glutamate + Carbamoyl phosphate (R00575, EC 6.3.5.5). Catalysed by carbamoyl-phosphate synthase large subunit: carB (J0X03_20625); carbamoyl-phosphate synthase small subunit: carA (J0X03_20630).
2. Carbamoyl phosphate => N-Carbamoyl-L-aspartate. Carbamoyl phosphate + L-Aspartate <=> Orthophosphate + N-Carbamoyl-L-aspartate (R01397, EC 2.1.3.2). Catalysed by aspartate carbamoyltransferase catalytic subunit: pyrB (J0X03_21540); aspartate carbamoyltransferase regulatory subunit: pyrI (J0X03_21545).
3. N-Carbamoyl-L-aspartate => (S)-Dihydroorotate. (S)-Dihydroorotate + H2O <=> N-Carbamoyl-L-aspartate (R01993, EC 3.5.2.3). Catalysed by dihydroorotase: J0X03_02395, pyrC (J0X03_14460).
4. (S)-Dihydroorotate => Orotate. (S)-Dihydroorotate + Quinone <=> Orotate + Hydroquinone (R01868, EC 1.3.5.2). Catalysed by dihydroorotate dehydrogenase: pyrD (J0X03_15085).
5. Orotate + 5-Phospho-alpha-D-ribose 1-diphosphate => Orotidine 5'-phosphate. Orotidine 5'-phosphate + Diphosphate <=> Orotate + 5-Phospho-alpha-D-ribose 1-diphosphate (R01870, EC 2.4.2.10). Catalysed by orotate phosphoribosyltransferase: pyrE (J0X03_00130).
6. Orotidine 5'-phosphate => UMP. Orotidine 5'-phosphate <=> UMP + CO2 (R00965, EC 4.1.1.23). Catalysed by orotidine-5'-phosphate decarboxylase: pyrF (J0X03_10670).

## Pyrimidine ribonucleotide biosynthesis, UMP => UDP/UTP,CDP/CTP (module M00052, complete in this genome)
1. UMP <=> UDP. ATP + UMP <=> ADP + UDP (R00158, EC 2.7.4.22). Catalysed by uridylate kinase: pyrH (J0X03_04460).
2. UDP <=> UTP. ATP + UDP <=> ADP + UTP (R00156, EC 2.7.4.6). Catalysed by nucleoside-diphosphate kinase: ndk (J0X03_05295).
3. UTP => CTP. ATP + UTP + Ammonia <=> ADP + Orthophosphate + CTP (R00571, EC 6.3.4.2). Catalysed by CTP synthase: pyrG (J0X03_20210). Alternatively: ATP + UTP + L-Glutamine + H2O <=> ADP + Orthophosphate + CTP + L-Glutamate (R00573, EC 6.3.4.2). Catalysed by CTP synthase: pyrG.
4. CTP <=> CDP. ATP + CDP <=> ADP + CTP (R00570, EC 2.7.4.6). Catalysed by nucleoside-diphosphate kinase: ndk.

## Pantothenate biosynthesis, valine/L-aspartate => pantothenate (module M00119, complete in this genome)
1. L-Valine <=> 3-Methyl-2-oxobutanoic acid. L-Valine + 2-Oxoglutarate <=> 3-Methyl-2-oxobutanoic acid + L-Glutamate (R01214, EC 2.6.1.42). Catalysed by branched-chain amino acid aminotransferase: J0X03_00600.
2. 3-Methyl-2-oxobutanoic acid => 2-Dehydropantoate. 5,10-Methylenetetrahydrofolate + 3-Methyl-2-oxobutanoic acid + H2O <=> Tetrahydrofolate + 2-Dehydropantoate (R01226, EC 2.1.2.11). Catalysed by 3-methyl-2-oxobutanoate hydroxymethyltransferase: panB (J0X03_03405).
3. 2-Dehydropantoate => (R)-Pantoate. (R)-Pantoate + NADP+ <=> 2-Dehydropantoate + NADPH + H+ (R02472, EC 1.1.1.169). Catalysed by 2-dehydropantoate 2-reductase: J0X03_07850, panE (J0X03_18795).
